Pyruvate metabolism in Homo sapiens
Subsystem of blankName (saracardoso/Metabolic_Models), a genome-scale metabolic model of Homo sapiens. It holds 33 reactions and 47 genes.

1. MAR01568, EC 1.2.1.4, 1.2.1.5
   acetaldehyde + H2O + NAD+ -> acetate + 2 H+ + NADH  (cytosol)
   Genes: ALDH3B1 or ALDH3A1 or ALDH3B2 or ALDH1A3
   Evidence: PMID 11790142, 2060039, 2549038, 4387261, 8155713, 8328987 Closed in the default model.

2. MAR04087, EC 1.1.1.38, 1.1.1.39
   malate + NAD+ -> CO2 + NADH + pyruvate  (mitochondria)
   Genes: ME2 or ME3
   Evidence: PMID 15989682, 16171388, 4407365, 4778267, 7757881, 8106447 Closed in the default model.

3. MAR04143, EC 6.4.1.1
   ATP + HCO3- + pyruvate -> ADP + H+ + OAA + Pi  (mitochondria)
   Genes: PC
   Evidence: PMID 12437512, 7918683 Closed in the default model.

4. MAR04103, EC 4.1.1.32
   GTP + OAA -> CO2 + GDP + PEP  (mitochondria)
   Genes: PCK2
   Evidence: PMID 11851336, 14505680, 728402, 8325643, 8645161 Closed in the default model.

5. MAR04280, EC 1.1.1.27
   H+ + NADH + pyruvate <-> L-lactate + NAD+  (mitochondria)
   Genes: LDHB or LDHA or UEVLD or LDHC or LDHAL6A or LDHAL6B
   Evidence: PMID 12042361, 17045662, 7449128, 9927705, 18253497

6. MAR04089, EC 1.1.1.38, 1.1.1.40
   malate + NADP+ -> CO2 + NADPH + pyruvate  (cytosol)
   Genes: RWDD2A or ME1
   Evidence: PMID 15989682, 16171388, 1935931, 4407365, 4778267, 7757881, 8106447 Closed in the default model.

7. MAR08512, EC 1.1.2.4
   D-lactate + NAD+ <-> H+ + NADH + pyruvate  (cytosol)
   Genes: LDHD

8. MAR04091, EC 1.1.1.38, 1.1.1.40
   malate + NADP+ -> CO2 + NADPH + pyruvate  (mitochondria)
   Genes: ME2 or ME3
   Evidence: PMID 15989682, 16171388, 1935931, 4407365, 4778267, 7757881, 8106447 Closed in the default model.

9. MAR04093, EC 3.1.2.1
   acetyl-CoA + H2O -> acetate + CoA + H+  (cytosol)
   Genes: ACOT12
   Evidence: PMID 11322891, 12545200, 16951743, 34392, 6151837, 7696329 Closed in the default model.

10. MAR04095, EC 3.1.2.1
   acetyl-CoA + H2O -> acetate + CoA + H+  (mitochondria)
   Genes: ACOT12
   Evidence: PMID 11322891, 12545200, 16951743, 34392, 6151837, 7696329 Closed in the default model.

11. MAR04101, EC 4.1.1.32
   GTP + OAA -> CO2 + GDP + PEP  (cytosol)
   Genes: PCK1
   Evidence: PMID 11851336, 14505680, 728402, 8325643, 8645161

12. MAR04193, EC 2.7.1.40
   CDP + H+ + PEP -> CTP + pyruvate  (cytosol)
   Genes: PKM or PKLR
   Evidence: PMID 1009117, 7154942

13. MAR08498
   acetone + H+ + NADPH + O2 -> H2O + hydroxyacetone + NADP+  (cytosol)
   Genes: CYP2E1

14. MAR08499
   H+ + hydroxyacetone + NADPH + O2 -> 2 H2O + methylglyoxal + NADP+  (cytosol)
   Genes: CYP2E1

15. MAR03853, EC 4.4.1.5
   GSH + methylglyoxal -> (R)-S-lactoylglutathione  (cytosol)
   Genes: GLO1 or GLOD4

16. MAR03857, EC 3.1.2.6
   (R)-S-lactoylglutathione + H2O -> D-lactate + GSH + H+  (cytosol)
   Genes: HAGH or HAGHL

17. MAR03859, EC 1.1.2.4
   D-lactate [cytosol] + 2 ferricytochrome C [mitochondria] -> 2 ferrocytochrome C [mitochondria] + 2 H+ [cytosol] + pyruvate [cytosol]
   Genes: LDHD or CYB5D1 Closed in the default model.

18. MAR08502, EC 1.1.1.1
   (R)-S-lactoylglutathione + H+ + NADH -> D-lactaldehyde + GSH + NAD+  (cytosol)
   Genes: ADHFE1 or ADH6 or ADH1A or ADH7 or ADH1B or ADH5 or ADH4 or ADH1C Closed in the default model.

19. MAR08504, EC 1.2.1.3
   D-lactaldehyde + H2O + NAD+ -> D-lactate + 2 H+ + NADH  (cytosol)
   Genes: ALDH3A2 or ALDH2 or ALDH1B1 or ALDH9A1 or ALDH7A1 Closed in the default model.

20. MAR08509, EC 1.1.1.21, 1.1.1.2
   D-lactaldehyde + H+ + NADPH -> NADP+ + propane-1,2-diol  (cytosol)
   Genes: AKR7A2 or AKR1B1 or AKR1A1

21. MAR08507
   NAD+ + propane-1,2-diol -> D-lactaldehyde + H+ + NADH  (cytosol)
   Genes: ADHFE1 or ADH6 or PTGR3 or ADH1A or ADH7 or ADH1B or ADH5 or ADH4 or ADH1C Closed in the default model.

22. MAR08508
   NAD+ + propane-1,2-diol -> H+ + lactaldehyde + NADH  (cytosol)
   Genes: ADHFE1 or ADH6 or PTGR3 or ADH1A or ADH7 or ADH1B or ADH5 or ADH4 or ADH1C Closed in the default model.

23. MAR03855, EC 1.1.1.21
   H+ + lactaldehyde + NADPH -> NADP+ + propane-1,2-diol  (cytosol)
   Genes: AKR1B1 or AKR1B10 Closed in the default model.

24. MAR08503, EC 1.2.1.4, 1.2.1.5
   H2O + lactaldehyde + NAD+ -> 2 H+ + L-lactate + NADH  (cytosol)
   Genes: ALDH3B1 or ALDH3A2 or ALDH3A1 or ALDH3B2 or ALDH9A1 or ALDH7A1 or ALDH1A3 Closed in the default model.

25. MAR08514, EC 1.1.2.4
   2 ferricytochrome C [mitochondria] + L-lactate [cytosol] -> 2 ferrocytochrome C [mitochondria] + 2 H+ [cytosol] + pyruvate [cytosol]
   Genes: LDHD or CYB5D1 Closed in the default model.

26. MAR03854, EC 1.1.1.21
   H+ + methylglyoxal + NADH -> lactaldehyde + NAD+  (cytosol)
   Genes: AKR1B1 or AKR1B10 Closed in the default model.

27. MAR08497, EC 1.1.1.21, 1.1.1.2
   H+ + methylglyoxal + NADPH -> hydroxyacetone + NADP+  (cytosol)
   Genes: AKR7A2 or AKR1B1 or AKR1A1

28. MAR08500, EC 1.1.1.21, 1.1.1.2
   H+ + hydroxyacetone + NADPH -> NADP+ + propane-1,2-diol  (cytosol)
   Genes: AKR7A2 or AKR1B1 or AKR1A1

29. MAR08501, EC 1.1.1.79, 1.1.1.81
   H+ + methylglyoxal + NADPH -> D-lactaldehyde + NADP+  (cytosol)
   Genes: GRHPR

30. MAR08506, EC 1.2.1.3
   H2O + lactaldehyde + NAD+ -> 2 H+ + L-lactate + NADH  (mitochondria)
   Genes: ALDH3A2 or ALDH2 or ALDH1B1 or ALDH9A1 or ALDH7A1 Closed in the default model.

31. MAR08511, EC 3.1.2.6
   (R)-S-lactoylglutathione + H2O -> D-lactate + GSH + H+  (mitochondria)
   Genes: HAGH or HAGHL

32. MAR08516
   DHAP -> methylglyoxal + Pi  (cytosol)
   Genes: AUH

33. MAR08517, EC 4.2.3.3
   GAP -> methylglyoxal + Pi  (cytosol) Closed in the default model.

Genes: ALDH3B1, ALDH3A1, ALDH3B2, ALDH1A3, GLO1, GLOD4, AKR1B1, AKR1B10, HAGH, HAGHL, LDHD, CYB5D1, ME2, ME3, RWDD2A, ME1, ACOT12, PCK1, PCK2, PC, PKM, PKLR, AKR7A2, AKR1A1, CYP2E1, GRHPR, ADHFE1, ADH6, ADH1A, ADH7, ADH1B, ADH5, ADH4, ADH1C, ALDH3A2, ALDH9A1, ALDH7A1, ALDH2, ALDH1B1, PTGR3, AUH, LDHB, LDHA, UEVLD, LDHC, LDHAL6A, LDHAL6B